Path2Models BMID000000141472: D-Glutamine and D-glutamate metabolism
Organism: Listeria monocytogenes serotype 4a (strain HCC23)
6 reactions and 18 genes.
The model assigns no subsystems; reactions are grouped by the KEGG pathway of their KEGG reaction, so a group may be only a fragment of its pathway. Arrows are two-way because the pipeline did not curate directions.

1. UDP-N-acetylmuramoyl-L-alanine:D-glutamate ligase(ADP-forming), EC 6.3.2.9
   H(+) + ADP + phosphate + UDP-N-acetylmuramoyl-L-alanyl-D-glutamate(4-) ⇌ UDP-N-acetylmuramoyl-L-alaninate(3-) + ATP + D-glutamate  (intracellular)
   Genes: LMHCC_0526 or MetaCyc_GIW4_543_MONOMER

2. glutamate racemase, EC 5.1.1.3
   L-glutamate ⇌ D-glutamate  (intracellular)
   Genes: LMHCC_1416 or MetaCyc_GIW4_1450_MONOMER

3. UDP-N-acetylmuramate:L-alanine ligase (ADP-forming), EC 6.3.2.8
   H(+) + UDP-N-acetylmuramoyl-L-alaninate(3-) + ADP + phosphate ⇌ ATP + L-alanine zwitterion + UDP-N-acetyl-alpha-D-muramate  (intracellular)
   Genes: LMHCC_0958 or MetaCyc_GIW4_994_MONOMER

4. L-Glutamine amidohydrolase, EC 1.4.1.13, 1.4.7.1, 3.5.1.2, 3.5.1.38, 4.3.3.6, 6.3.5.4, 6.3.5.5
   H2O + L-glutamine zwitterion ⇌ NH4(+) + L-glutamate  (intracellular)
   Genes: LMHCC_1271 or MetaCyc_GIW4_464_MONOMER or MetaCyc_GIW4_735_MONOMER or MetaCyc_GIW4_736_MONOMER or MetaCyc_GIW4_846_MONOMER or MetaCyc_GIW4_847_MONOMER or MetaCyc_GIW4_939_MONOMER

5. L-Glutamate:NADP+ oxidoreductase (deaminating), EC 1.4.1.13, 1.4.1.2, 1.4.1.3, 1.4.1.4
   H2O + NADP(+) + L-glutamate ⇌ H(+) + NH4(+) + 2-oxoglutarate + NADPH  (intracellular)
   Genes: LMHCC_2071 or LMHCC_0660 or LMHCC_0831 or LMHCC_0832 or MetaCyc_GIW4_846_MONOMER or MetaCyc_GIW4_847_MONOMER or MetaCyc_GIW4_2105_MONOMER

6. L-glutamate:NAD+ oxidoreductase (deaminating), EC 1.4.1.2, 1.4.1.3, 1.4.1.4
   H2O + NAD(+) + L-glutamate ⇌ H(+) + NADH(2-) + NH4(+) + 2-oxoglutarate  (intracellular)
   Genes: LMHCC_2071 or LMHCC_0660 or LMHCC_0831 or LMHCC_0832

Genes: LMHCC_2071, LMHCC_0660, LMHCC_0831, LMHCC_0832, MetaCyc_GIW4_846_MONOMER, MetaCyc_GIW4_847_MONOMER, MetaCyc_GIW4_2105_MONOMER, LMHCC_0958, MetaCyc_GIW4_994_MONOMER, LMHCC_0526, MetaCyc_GIW4_543_MONOMER, LMHCC_1416, MetaCyc_GIW4_1450_MONOMER, LMHCC_1271, MetaCyc_GIW4_464_MONOMER, MetaCyc_GIW4_735_MONOMER, MetaCyc_GIW4_736_MONOMER, MetaCyc_GIW4_939_MONOMER